KBase model GCF_000023845.1: Ubiquinone and other terpenoid-quinone biosynthesis
Organism: Cryptobacterium curtum DSM 15641
14 reactions and 6 genes.
The model file names no subsystems; reactions are grouped by the subsystem or pathway that their identifiers have in BiGG, VMH, KEGG or MetaCyc, so a group may be only a fragment of its pathway.

reaction | equation | compartment | EC | gene rule | PMID
rxn00527_c0: L-Tyrosine:2-oxoglutarate aminotransferase | 2-Oxoglutarate + L-Tyrosine <-> L-Glutamate + p-hydroxyphenylpyruvate | cytosol | 2.6.1.1, 2.6.1.5, 2.6.1.57 | CCUR_RS00985 or CCUR_RS00985 | -
rxn01258_c0: Chorismate hydroxymutase | Chorismate <-> Isochorismate | cytosol | 5.4.4.2, 5.4.99.6 | CCUR_RS06980 or CCUR_RS06980 | -
rxn11702_c0: 2-succinyl-5-enolpyruvyl-6-hydroxy-3-cyclohexene-1-carboxylate synthase | 2-Oxoglutarate + H+ + Isochorismate -> CO2 + 2-Succinyl-5-enolpyruvyl-6-hydroxy-3-cyclohexene-1-carboxylate | cytosol | 2.2.1.9 | CCUR_RS06975 | -
rxn11703_c0: 2-succinyl-6-hydroxy-2,4-cyclohexadiene-1-carboxylate synthase | 2-Succinyl-5-enolpyruvyl-6-hydroxy-3-cyclohexene-1-carboxylate -> Pyruvate + SHCHC | cytosol | 4.2.99.20 | CCUR_RS06970 | -
rxn02832_c0: (1R,6R)-6-hydroxy-2-succinylcyclohexa-2,4-diene-1-carboxylate hydrolyase (2-succinylbenzoate-forming) | SHCHC -> H2O + Succinylbenzoate | cytosol | 4.2.1.113 | - | -
rxn02831_c0: O-Succinylbenzoate:CoA ligase (AMP-forming) | ATP + CoA + Succinylbenzoate -> PPi + AMP + H+ + Succinylbenzoyl-CoA | cytosol | 6.2.1.26 | CCUR_RS07360 | -
rxn02898_c0: O-Succinylbenzoyl-CoA 1,4-dihydroxy-2-naphthoate-lyase | Succinylbenzoyl-CoA -> CoA + 1-4-Dihydroxy-2-naphthoate | cytosol | 4.1.3.36 | CCUR_RS06965 | -
rxn05024_c0: 4-(2-carboxyphenyl)-4-oxobutanoyl-CoA dehydratase (cyclizing) | H+ + Succinylbenzoyl-CoA -> H2O + 1,4-Dihydroxy-2-naphthoyl-CoA | cytosol | 4.1.3.36 | CCUR_RS06965 | -
rxn03893_c0: all-trans-octaprenyl-diphosphate:4-hydroxybenzoate 3-octaprenyltransferase | 4-Hydroxybenzoate + Farnesylfarnesylgeraniol -> PPi + H+ + 3-Octaprenyl-4-hydroxybenzoate | cytosol | 2.5.1.-, 2.5.1.39 | - | -
rxn03393_c0: 3-octaprenyl-4-hydroxybenzoate carboxy-lyase | H+ + 3-Octaprenyl-4-hydroxybenzoate -> CO2 + 2-Octaprenylphenol | cytosol | 4.1.1.- | - | -
rxn03395_c0: S-adenosyl-L-methionine:3-(all-trans-octaprenyl)benzene-1,2-diol 2-O-methyltransferase | S-Adenosyl-L-methionine + 2-Octaprenyl-6-hydroxyphenol -> S-Adenosyl-homocysteine + H+ + 2-Octaprenyl-6-methoxyphenol | cytosol | 2.1.1.222 | - | -
rxn03397_c0 | S-Adenosyl-L-methionine + 2-Octaprenyl-6-methoxy-1,4-benzoquinone -> S-Adenosyl-homocysteine + H+ + 2-Octaprenyl-3-methyl-6-methoxy-1,4-benzoquinone | cytosol | 2.1.1.201 | - | -
rxn04139_c0: 2-Octaprenyl-3-methyl-6-methoxy-1,4-benzoquinone ,NADPH2:oxygen oxidoreductase | NADPH + O2 + H+ + 2-Octaprenyl-3-methyl-6-methoxy-1,4-benzoquinone -> H2O + NADP + 2-Octaprenyl-3-methyl-5-hydroxy-6-methoxy-1,4-benzoquinone | cytosol | 1.14.13.- | - | -
rxn11946_c0: 3-demethylubiquinone-9 3-o-methyltransferase | S-Adenosyl-L-methionine + 2-Octaprenyl-3-methyl-5-hydroxy-6-methoxy-1,4-benzoquinone -> S-Adenosyl-homocysteine + H+ + Ubiquinone-8 | cytosol | 2.1.1.64 | - | -